One subsystem of AGORA2 Streptococcus agalactiae GB00640, a genome-scale metabolic model of Streptococcus agalactiae GB00640, version 2.01: 19 reactions and 32 genes.

- N,N-diacetylchitobiose + H2O <-> 2 N-acetyl-D-glucosamine in the cytosol. Hexosaminidase (EC 3.2.1.52), encoded by SAG0334_RS120775 or SAG0334_RS112610. MetaNetX MNXR5635.
- N-acetyl-D-glucosamine + ATP -> N-acetyl-D-glucosamine 6-phosphate(2-) + ADP + H+ in the cytosol. N-Acetylglucosamine Kinase (EC 2.7.1.59), no gene assigned. Rhea 17420; KEGG R01201; MetaNetX MNXR95249.
- N-acetyl-D-glucosamine 6-phosphate(2-) <-> N-Acetyl-D-glucosamine 1-phosphate in the cytosol. Phosphoacetylglucosamine Mutase (EC 5.4.2.3), encoded by WP_000300549.1 or SAG0334_RS117370 or QOR44_RS05900 or WP_000077205.1 or SAG0334_RS118135 or SAG0334_RS114595. MetaNetX MNXR95250.
- N-Acetyl-D-glucosamine 1-phosphate + H+ + UTP -> Diphosphate + UDP-N-acetyl-alpha-D-glucosamine(2-) in the cytosol. UDP-N-Acetylglucosamine Diphosphorylase (EC 2.7.7.23), encoded by 1154925.3.377_5_4.peg. MetaNetX MNXR105033.
- UDP-N-acetyl-alpha-D-glucosamine(2-) <-> UDP-N-acetyl-D-mannosamine in the cytosol. UDP-N-acetylglucosamine 2-epimerase (EC 5.1.3.14), encoded by SAG0334_RS112985 or WP_000717639.1. MetaNetX MNXR55976.
- UDP-N-acetyl-D-mannosamine + Undecaprenyl diphospho N-acetyl-glucosamine <-> N-Acetyl-beta-D-mannosaminyl-1,4-N-acetyl-D- glucosaminyldiphosphoundecaprenol + H+ + UDP in the cytosol. beta-1,4-N-acetylmannosaminyltransferase (EC 2.4.1.187), no gene assigned. MetaNetX MNXR71097.
- H2O + UDP-N-acetyl-alpha-D-glucosamine(2-) <-> N-acetyl-D-mannosamine + H+ + UDP in the cytosol. UDP-N-acetyl-D-glucosamine 2-epimerase (Hydrolysis) (EC 3.2.1.183, 5.1.3.14, 5.1.3.7), encoded by WP_000717639.1 or SAG0334_RS112985. KEGG R00414; MetaNetX MNXR105025.
- N-acetyl-D-mannosamine + H2O + Phosphoenolpyruvate -> N-acetylneuraminate + phosphate in the cytosol. N-acetylneuraminate synthase (EC 2.5.1.56, 4.1.3.19), encoded by (SAG0334_RS112980 or WP_000262516.1) or WP_000003966.1. MetaNetX MNXR26433.
- N-acetylneuraminate -> N-acetyl-D-mannosamine + Pyruvate in the cytosol. N-Acetylneuraminate lyase (EC 4.1.3.3), encoded by (WP_000654091.1 or SAG0334_RS116655) or (SAG0334_RS116655 or WP_000654091.1). Rhea 23299; KEGG R01811; MetaNetX MNXR95296.
- N-acetyl-D-mannosamine + ATP -> N-acetyl-D-mannosamine 6-phosphate(2-) + ADP + H+ in the cytosol. N-Acetyl-D-Mannosamine Kinase (EC 2.7.1.60), encoded by SAG0334_RS116660. Rhea 25256; KEGG R02705; MetaNetX MNXR95805.
- N-acetyl-D-mannosamine 6-phosphate(2-) + H2O + Phosphoenolpyruvate -> N-Acetylneuraminate 9-phosphate + phosphate in the cytosol. N-Acetylneuraminate 9-Phosphate Pyruvate-Lyase (Pyruvate-Phosphorylating) (EC 2.5.1.57), encoded by WP_000003966.1. MetaNetX MNXR95288.
- N-acetyl-D-mannosamine 6-phosphate(2-) <-> N-acetyl-D-glucosamine 6-phosphate(2-) in the cytosol. N-acetylmannosamine 6-phosphate epimerase (EC 5.1.3.9), encoded by SAG0334_RS116625 or WP_001120325.1. MetaNetX MNXR81674.
- N-acetyl-D-glucosamine 6-phosphate(2-) + H2O -> Acetate + D-Glucosamine 6-phosphate in the cytosol. N-Acetylglucosamine-6-Phosphate Deacetylase (EC 3.5.1.25), encoded by SAG0334_RS116150 or WP_000170464.1. Rhea 22939; KEGG R02059; MetaNetX MNXR95528.
- D-Glucosamine 6-phosphate + H2O -> D-Fructose 6-phosphate + Ammonium in the cytosol. Glucosamine-6-Phosphate Deaminase (EC 3.5.99.6), encoded by SAG0334_RS112135 or WP_001263962.1. Rhea 12175; KEGG R00765; MetaNetX MNXR99905.
- D-Fructose 6-phosphate + L-glutamine -> D-Glucosamine 6-phosphate + L-glutamate in the cytosol. Glutamine-Fructose-6-Phosphate Transaminase (EC 2.6.1.16), encoded by 1154925.3.1909.peg. MetaNetX MNXR100107.
- N-acetylneuraminate + CTP -> CMP-N-acetyl-beta-neuraminate(2-) + Diphosphate in the cytosol. CMP Sialic Acid Synthase (EC 2.7.7.43), encoded by SAG0334_RS112995. MetaNetX MNXR68555.
- UDP-N-acetyl-alpha-D-glucosamine(2-) <-> UDP-N-acetyl-D-galactosamine(2-) in the cytosol. UDP-N-Acetylglucosamine 4-Epimerase (EC 5.1.3.7), encoded by SAG0334_RS114105 or SAG0334_RS115820 or WP_000279623.1. MetaNetX MNXR55978.
- Phosphoenolpyruvate + UDP-N-acetyl-alpha-D-glucosamine(2-) <-> phosphate + UDP-N-acetyl-3-O-(1-carboxyvinyl)-D-glucosamine in the cytosol. UDP-N-acetylglucosamine 1-carboxyvinyltransferase (EC 2.5.1.7), encoded by WP_001226236.1 or SAG0334_RS111815 or WP_000357883.1 or SAG0334_RS111930. MetaNetX MNXR55980.
- UDP-glucosamine <-> UDP-galactosamine in the cytosol. UDPglucosamine 4-epimerase, encoded by WP_000279623.1 or SAG0334_RS115820 or SAG0334_RS114105.

Genes: WP_000300549.1, SAG0334_RS117370, QOR44_RS05900, WP_000077205.1, SAG0334_RS118135, SAG0334_RS114595, WP_000003966.1, SAG0334_RS112980, WP_000262516.1, WP_000654091.1, SAG0334_RS116655, SAG0334_RS116150, WP_000170464.1, SAG0334_RS120775, SAG0334_RS112610, SAG0334_RS116625, WP_001120325.1, SAG0334_RS116660, SAG0334_RS112995, WP_000279623.1, SAG0334_RS115820, SAG0334_RS114105, SAG0334_RS112135, WP_001263962.1, 1154925.3.1909.peg, SAG0334_RS112985, WP_000717639.1, WP_001226236.1, SAG0334_RS111815, WP_000357883.1, SAG0334_RS111930, 1154925.3.377_5_4.peg

Subsystem: Aminosugar metabolism